Anaeromyxobacter dehalogenans 2CP-C (ModelSEED/ProjectNotebooks): Exchange and demand reactions
Organism: Anaeromyxobacter dehalogenans
83 reactions.

Boundary reactions, extracellular space, both ways: Ala-Gln; NH3; Amylotriose; Phenylpropanoate; L-methionine R-oxide; Maltohexaose; Sulfate; L-alanylglycine; CO2; Spermidine; Gly-Phe; Maltose; Molybdate; Ala-Leu; L-Arabinose; BIOT; gly-asn-L; gly-glu-L; Hg2+; L-Lactate; L-Lysine; Uracil; L-Isoleucine; Citrate; K+; L-Leucine; Vitamin B12r; met-L-ala-L; Phosphate; Nitrite; O2; L-Methionine S-oxide; L-Methionine; Urea; L-Proline; Nitrate; Gly-Leu; Thiamin; Cl-; fe3; Cys-Gly; Succinate; (CH3)3NO; H2O; gly-pro-L; Taurine; Gly-Tyr; Zn2+; ala-L-glu-L; Cu2+; L-Valine; Mg; Co2+; D-Mannose; Cd2+; Ala-His; Palmitate; chromate; (CH3)3N; D-Fructose; Myristic acid; ala-L-Thr-L; ala-L-asp-L; D-Glucose; Pb; Glycerol-3-phosphate; Gly-Gln; ocdca; Na+; Gly-Met; Ca2+; HYXN; Fumarate; Fe2+; Cbl; L-Malate; Gly-Cys; H+; gly-asp-L; Mn2+; D-Methionine; Vitamin B12.

Boundary reactions, cytosol, both ways: Biomass.